MetaCyc:guanosine deoxyribonucleotides de novo biosynthesis I in an organism or community that the file does not name
Subsystem of Model Exported from COBRA Toolbox (emilpaulitz/PCM), a genome-scale metabolic model of an organism or community that the file does not name. It holds 3 reactions and 3 genes.

1. ATP:dGDP phosphotransferase, EC 2.7.4.6
   Adenosine 5-triphosphate + H+, proton + dGDP + 0.00342846 prot_O49203 → Adenosine 5-diphosphate + dGTP  (chloroplast)
   Genes: At4g11010

2. ATP:dGDP phosphotransferase, EC 2.7.4.6
   Adenosine 5-triphosphate + H+, proton + dGDP + 0.00343365 prot_Q8LAH8 → Adenosine 5-diphosphate + dGTP  (chloroplast)
   Genes: At4g23900

3. ATP:dGDP phosphotransferase, EC 2.7.4.6
   Adenosine 5-triphosphate + H+, proton + dGDP + 0.00340394 prot_O64903 → Adenosine 5-diphosphate + dGTP  (chloroplast)
   Genes: At5g63310

Genes: At4g11010, At4g23900, At5g63310